One subsystem of mbry_add_from_modelseed_3_2 (xinlia/BuildGEM), a genome-scale metabolic model of Methylocystis bryophila: 24 reactions.
The model file names no subsystems; reactions are grouped by the subsystem or pathway that their identifiers have in BiGG, VMH, KEGG or MetaCyc, so a group may be only a fragment of its pathway.

reaction | equation | compartment | EC | gene rule | PMID
S-methyl-5'-thioadenosine:phosphate S-methyl-5-thio-alpha-D-ribosyl-transferase | 5-Methylthioadenosine + Phosphate => Adenine + methylthioribose-1-phosphate | cytosol | 2.4.2.28 | - | -
5-Methylthio-5-deoxy-D-ribose-1-phosphate ketol-isomerase | methylthioribose-1-phosphate => methylthioribulose-1-phosphate | cytosol | 5.3.1.23 | - | -
L-cystathionine L-homocysteine-lyase (deaminating; pyruvate-forming) | (2R)-2-azaniumyl-4-{[(2R)-2-azaniumyl-2-carboxylatoethyl]sulfanyl}butanoate + H2O => NH3 + Pyruvate + Homocysteine | cytosol | 4.4.1.8 | - | -
L-Cysteine hydrogen-sulfide-lyase (deaminating; pyruvate-forming) | H2O + L-Cysteine <=> NH3 + Pyruvate + H+ + H2S | cytosol | 4.1.99.1, 4.4.1.1, 4.4.1.28 | - | -
O4-succinyl-L-homoserine:hydrogen sulfide S-(3-amino-3-carboxypropyl)transferase | H2S + O-Succinyl-L-homoserine => Homocysteine + Succinate | cytosol | 2.5.1.-, 2.5.1.48 | - | -
5-Methyltetrahydrofolate:L-homocysteine S-methyltransferase | 5-Methyltetrahydrofolate + Homocysteine => L-Methionine + Tetrahydrofolate | cytosol | 2.1.1.13 | - | -
ATP:L-methionine S-adenosyltransferase | H2O + ATP + L-Methionine => Phosphate + PPi + S-Adenosyl-L-methionine + H+ | cytosol | 2.5.1.6 | - | -
S-Adenosyl-L-methionine:DNA (cytosine-5-)-methyltransferase | DNA cytosine + S-Adenosyl-L-methionine => DNA 5-methylcytosine + S-Adenosyl-homocysteine + H+ | cytosol | 2.1.1.37 | - | -
S-Adenosyl-L-homocysteine hydrolase | H2O + S-Adenosyl-homocysteine => Homocysteine + Adenosine | cytosol | 3.3.1.1 | - | -
L-methionine methanethiol-lyase (deaminating;2-oxobutanoate-forming) | H2O + L-Methionine => 2-Oxobutyrate + NH3 + MTTL | cytosol | 4.4.1.11 | - | -
O3-acetyl-L-serine:hydrogen-sulfide 2-amino-2-carboxyethyltransferase | O-Acetyl-L-serine + H2S => L-Cysteine + Acetate | cytosol | 2.5.1.47, 2.5.1.65 | - | -
L-Cysteine:2-oxoglutarate aminotransferase | 2-Oxoglutarate + L-Cysteine <=> 2-Aminoglutaric acid + Mercaptopyruvate | cytosol | 2.6.1.1 | - | -
3-Mercaptopyruvate:cyanide sulfurtransferase | Sulfite + Mercaptopyruvate => H2S2O3 + Pyruvate | cytosol | 2.8.1.2 | - | -
O-acetyl-L-homoserine acetate-lyase (L-homocysteine forming) | H2S2O3 + O-Acetyl-L-homoserine + trdrd => Acetate + H+ + Sulfite + Homocysteine + trdox | cytosol | - | - | -
O-acetyl-L-homoserine:hydrogen sulfide S-(3-amino-3-carboxypropyl)transferase | H2S + O-Acetyl-L-homoserine => Acetate + Homocysteine | cytosol | 2.5.1.49, 4.2.99.10 | - | -
O-phospho-L-serine:hydrogen-sulfide 2-amino-2-carboxyethyltransferase | H+ + H2S + phosphoserine => Phosphate + L-Cysteine | cytosol | 2.5.1.65 | - | -
5-(methylthio)-2,3-dioxopentyl-phosphate phosphohydrolase (isomerizing) | 2,3-diketo5-methylthio-1-phosphopentane + H2O => 1,2-dihydroxy-3-keto-5-methylthiopentene + Phosphate | cytosol | 3.1.3.77 | - | -
acetyl-CoA:L-serine O-acetyltransferase | Acetyl-CoA + L-Serine <=> CoA + O-Acetyl-L-serine | cytosol | 2.3.1.30 | - | -
L-Cysteate:2-oxoglutarate aminotransferase | L-Cysteate + 2-Oxoglutarate <=> 3-Sulfopyruvate + L-Glutamate | cytosol | 2.6.1.1 | - | -
(R)-2-hydroxyacid:NAD+ oxidoreductase | (2R)-3-Sulfolactate + NAD <=> NADH + H+ + 3-Sulfopyruvate | cytosol | 1.1.1.272, 1.1.1.337 | - | -
3-Sulfino-L-alanine:2-oxoglutarate aminotransferase | 3-Sulfinoalanine + 2-Oxoglutarate => 3-Sulfinopyruvate + L-Glutamate | cytosol | 2.6.1.1 | - | -
Acetyl-CoA:L-homoserine O-acetyltransferase | Acetyl-CoA + L-Homoserine => O-Acetyl-L-homoserine + CoA | cytosol | 2.3.1.31 | - | -
Succinyl-CoA:L-homoserine O-succinyltransferase | Succinyl-CoA + L-Homoserine <=> CoA + O-Succinyl-L-homoserine | cytosol | 2.3.1.46 | - | -
L-Cystine L-Cysteine-lyase (deaminating) | L-Cystine + H2O => Thiocysteine + NH3 + Pyruvate | cytosol | 4.4.1.1, 4.4.1.8 | - | -

Subsystem: Cysteine and methionine metabolism